De Novo Triacylglycerol Biosynthesis TG(20:0/a-15:0/i-24:0) (SMP0105608, PW106649)

Organism: Rattus norvegicus
Category: Metabolic

Reactions and transport
1. NADH + Dihydroxyacetone phosphate + Hydrogen Ion => NAD + Glycerol 3-phosphate; catalyst: Glycerol-3-phosphate dehydrogenase [NAD(+)], cytoplasmic (Gpd1l)
2. Eicosanoyl-CoA + Glycerol 3-phosphate => Coenzyme A + LPA(20:0/0:0); catalyst: Glycerol-3-phosphate acyltransferase 2, mitochondrial (Gpat2)
3. Transport: LPA(20:0/0:0) [Mitochondrial Outer Membrane] => LPA(20:0/0:0) [Endoplasmic Reticulum Membrane]
4. LPA(20:0/0:0) + Anteisopentadecanoyl-CoA => Coenzyme A + PA(20:0/a-15:0); catalyst: 1-acylglycerol-3-phosphate O-acyltransferase 1
5. PA(20:0/a-15:0) + Water => Phosphate + DG(20:0/a-15:0/0:0); catalyst: Lipin 2
6. Isotetracosanoyl-CoA + DG(20:0/a-15:0/0:0) => Coenzyme A + TG(20:0/a-15:0/i-24:0); catalyst: Diacylglycerol O-acyltransferase (Dgat1)

Linked pathways
Glycolysis via Dihydroxyacetone phosphate

Proteins
Glycerol-3-phosphate dehydrogenase [NAD(+)] (Gpd1l, D3ZAP9); Glycerol-3-phosphate acyltransferase 2, mitochondrial (Gpat2, D3ZI76); 1-acylglycerol-3-phosphate O-acyltransferase 1; Lipin 2; Diacylglycerol O-acyltransferase 1 (Dgat1, Q9ERM3)

Metabolites
Anteisopentadecanoyl-CoA; Coenzyme A; DG(20:0/a-15:0/0:0); Dihydroxyacetone phosphate; Eicosanoyl-CoA; Glycerol 3-phosphate; Hydrogen Ion; Isotetracosanoyl-CoA; LPA(20:0/0:0); NAD; NADH; PA(20:0/a-15:0); Phosphate; TG(20:0/a-15:0/i-24:0); Water

Description
A triglyceride (TG, triacylglycerol, TAG, or triacylglyceride) is an ester derived from glycerol and three fatty acids. Triglycerides are the main constituents of body fat in humans and other animals, as well as vegetable fat. They are also present in the blood to enable the bidirectional transference of adipose fat and blood glucose from the liver, and are a major component of human skin oils (Wikipedia). De novo biosynthesis of triglycerides is also known as the phosphatidic acid pathway, and it is mainly associated with the liver and adipose tissue. All membrane-localized enzymes are coloured dark green in the image. First, dihydroxyacetone phosphate (or glycerone phosphate) from glycolysis is used by the cytosolic enzyme glycerol-3-phosphate dehydrogenase [NAD(+)] to synthesize sn-glycerol 3-phosphate. Second, the mitochondrial outer membrane enzyme glycerol-3-phosphate acyltransferase esterifies an acyl-group to the sn-1 position of sn-glycerol 3-phosphate to form 1-acyl-sn-glycerol 3-phosphate (lysophosphatidic acid or LPA). The next three steps are localized to the endoplasmic reticulum membrane. The enzyme 1-acyl-sn-glycerol-3-phosphate acyltransferase converts LPA into phosphatidic acid (1,2-diacyl-sn-glycerol 3-phosphate) by esterifying an acyl-group to the sn-2 position of the glycerol backbone. Next, magnesium-dependent phosphatidate phosphatase catalyzes the conversion of phosphatidic acid into diacylglycerol. Last, the enzyme diacylglycerol O-acyltransferase synthesizes triacylglycerol from diacylglycerol and a fatty acyl-CoA.